One subsystem of 2702.97 (emmamglass/bacterialvaginosis_interactions), a genome-scale metabolic model of Gardnerella vaginalis: 5 reactions and 5 genes.
The model file names no subsystems; reactions are grouped by the subsystem or pathway that their identifiers have in BiGG, VMH, KEGG or MetaCyc, so a group may be only a fragment of its pathway.
Identifiers like gvg:HMPREF0421_21285 are KEGG genes, often of other species, which seem to stand in for this genome's matching genes.

reaction | equation | compartment | EC | gene rule | PMID
3,4-Dihydroxyphenylglycolaldehyde Reductase | 3,4-Dihydroxymandelaldehyde + NADH + H+ ⇌ 3,4-Dihydroxyphenylethyleneglycol + NAD | cytosol | 1.1.1.1 | gvg:HMPREF0421_21285 or gvg:HMPREF0421_20841 | -
3,4-Dihydroxy-L-Phenylalanine:Oxygen 4,5-Oxidoreductase (Recyclizing) | O2 + L-Dopa → 4-(L-Alanin-3-yl)-2-hydroxy-cis,cis-muconate 6-semialdehyde + H+ | cytosol | 1.13.11.-, 1.13.11.29 | mtv:RVBD_0781 | -
5-Oxopent-3-ene-1,2,5-tricarboxylate carboxy-lyase | 5-Carboxy-2-oxohept-3-enedioate + H+ → 2-Hydroxyhepta-2,4-dienedioate + CO2 | cytosol | 4.1.1.68 | aad:TC41_0457 | -
rxn02885 | 2-Oxohept-3-enedioate ⇌ 2-Hydroxyhepta-2,4-dienedioate | cytosol | 5.3.2.M1, 5.3.3.- | aad:TC41_0457 | -
3-(4-Hydroxyphenyl)pyruvate keto-enol-isomerase | p-hydroxyphenylpyruvate → 4-Hydroxy-enol-phenylpyruvate | cytosol | 5.3.2.1 | nop:Nos7524_1812 | -

Subsystem: Tyrosine metabolism